pyruvate fermentation to butanol I in an organism or community that the file does not name
Subsystem of Caccovivens_sp944383685_corn_gapFilled_adapted (ParkinsonLab/Chicken_microbiome), a genome-scale metabolic model of an organism or community that the file does not name. It holds 5 reactions and 2 genes.

- NADP + Ethanol ⇌ H+ + NADPH + Acetaldehyde in the cytosol. Ethanol:NADP+ oxidoreductase (EC 1.1.1.2), encoded by k141_49_4392_3259. KEGG R00746; MetaNetX MNXR95726.
- NADP + Glycerol ⇌ H+ + NADPH + D-Glyceraldehyde in the cytosol. Glycerol:NADP+ oxidoreductase (EC 1.1.1.2), no gene assigned. KEGG R01041; MetaNetX MNXR95711.
- NADP + Tryptophol ⇌ H+ + NADPH + Indoleacetaldehyde in the cytosol. indole-3-ethanol:NADP+ oxidoreductase (EC 1.1.1.2), encoded by k141_49_4392_3259. KEGG R02680; MetaNetX MNXR107662.
- NADP + 6-Hydroxyhexanoate ⇌ H+ + NADPH + 6-Oxohexanoate in the cytosol. 6-Hydroxyhexanoate:NADP+ oxidoreductase (EC 1.1.1.2), encoded by k141_49_4392_3259. KEGG R05231; MetaNetX MNXR109407.
- H+ + Acetyl-CoA + CO2 + 2 Reducedferredoxin ⇌ Pyruvate + CoA + 2 Oxidizedferredoxin in the cytosol. pyruvate ferredoxin oxidoreductase (EC 1.2.7.1), encoded by k141_166_5185_7770.